Nicotinate and nicotinamide metabolism in Croceibacter atlanticus HTCC2559
Subsystem of KBase model GCF_000196315.1, a genome-scale metabolic model of Croceibacter atlanticus HTCC2559. It holds 9 reactions and 9 genes.
The model file names no subsystems; reactions are grouped by the subsystem or pathway that their identifiers have in BiGG, VMH, KEGG or MetaCyc, so a group may be only a fragment of its pathway.

1. Nicotinate-nucleotide:pyrophosphate phosphoribosyltransferase (carboxylating), EC 2.4.2.19
   H+ + PRPP + Quinolinate => CO2 + PPi + Nicotinate ribonucleotide  (cytosol)
   Genes: nadC

2. Nicotinate D-ribonucleotide phosphohydrolase, EC 3.1.3.5
   H2O + Nicotinate ribonucleotide <=> Phosphate + Nicotinate D-ribonucleoside  (cytosol)
   Genes: CA2559_RS11640 and CA2559_RS08370

3. Nicotinate D-ribonucleoside:orthophosphate ribosyltransferase, EC 2.4.2.1
   Phosphate + Nicotinate D-ribonucleoside <=> H+ + Niacin + Ribose 1-phosphate  (cytosol)
   Genes: CA2559_RS05050 and CA2559_RS10830

4. N-Ribosylnicotinamide:orthophosphate ribosyltransferase, EC 2.4.2.1
   Phosphate + N-Ribosylnicotinamide <=> H+ + Nicotinamide + Ribose 1-phosphate  (cytosol)
   Genes: CA2559_RS05050 and CA2559_RS10830

5. ATP:nicotinamide-nucleotide adenylyltransferase, EC 2.7.7.1, 2.7.7.18
   ATP + Nicotinate ribonucleotide <=> PPi + Deamido-NAD  (cytosol)
   Genes: nadD

6. deamido-NAD+:ammonia ligase (AMP-forming), EC 6.3.1.5, 6.3.5.1
   ATP + NH3 + Deamido-NAD => NAD + PPi + AMP + 2 H+  (cytosol)
   Genes: nadE

7. ATP:NAD+ 2'-phosphotransferase, EC 2.7.1.23
   ATP + NAD <=> NADP + ADP + H+  (cytosol)
   Genes: CA2559_RS04350

8. Nicotinamide ribonucleotide phosphohydrolase, EC 3.1.3.5
   H2O + Nicotinamide ribonucleotide => Phosphate + N-Ribosylnicotinamide  (cytosol)
   Genes: CA2559_RS11640 and CA2559_RS08370

9. ATP:N-ribosylnicotinamide 5'-phosphotransferase, EC 2.7.1.22
   ATP + N-Ribosylnicotinamide <=> ADP + H+ + Nicotinamide ribonucleotide  (cytosol)
   Genes: CA2559_RS01560

Genes: CA2559_RS11640, CA2559_RS08370, nadC, nadD, CA2559_RS05050, CA2559_RS10830, CA2559_RS01560, CA2559_RS04350, nadE